# Cationic antimicrobial peptide (CAMP) resistance - Sphingobium sp. YBL2
KEGG pathway syb01503
Organism: Sphingobium sp. YBL2 (Prokaryotes > Bacteria > Alphaproteobacteria > Sphingobium)
Projected from a reference pathway through KEGG orthologs, so not all of it need apply to this organism.
Only part of this genome's gene assignments is listed here.
Class: Human Diseases > Drug resistance: antimicrobial

Interactions and regulation (reference wiring, genes placed by orthology):
- TZ53_06670 [acrA]/TZ53_10445 [acrA] binds TZ53_06800 [acrB]/TZ53_14300 [acrB].
- The complex of TZ53_06670 [acrA]/TZ53_10445 [acrA] + TZ53_06800 [acrB]/TZ53_14300 [acrB] binds TZ53_14545 [tolC].

Genes:
- TZ53_12850: N-acetylmuramoyl-L-alanine amidase [K01448; EC 3.5.1.28]
- TZ53_06670: RND transporter MFP subunit [K03585]
- TZ53_10445: secretion protein HylD [K03585]
- TZ53_07175: peptidylprolyl isomerase [K03767; EC 5.2.1.8]
- TZ53_13500: peptidylprolyl isomerase [K03767; EC 5.2.1.8]
- TZ53_02755: peptidase [K04771; EC 3.4.21.107]
- TZ53_13705: protease [K04771; EC 3.4.21.107]
- TZ53_25035: protease [K04771; EC 3.4.21.107]
- TZ53_14545: membrane protein [K12340]
- TZ53_06800: multidrug transporter [K18138]
- TZ53_14300: multidrug transporter AcrB [K18138]
